One subsystem of blankName (saracardoso/Metabolic_Models), a genome-scale metabolic model of Homo sapiens: 230 reactions and 97 genes (part 1 of 2).

- cholesterol + H+ + NADPH + O2 -> 7alpha-hydroxycholesterol + H2O + NADP+ in the endoplasmic reticulum. MAR01581 (EC 1.14.13.17), encoded by CYP7A1. PMID 1591235, 2106520, 7288293. Closed in the default model.
- 7alpha-hydroxycholesterol + NAD+ -> 7alpha-hydroxycholest-4-en-3-one + H+ + NADH in the endoplasmic reticulum. MAR01584 (EC 1.1.1.181), encoded by HSD3B7. Closed in the default model.
- 7alpha-hydroxycholest-4-en-3-one + H+ + NADPH + O2 -> 7alpha,12alpha-dihydroxycholest-4-en-3-one + H2O + NADP+ in the endoplasmic reticulum. MAR01589 (EC 1.14.13.95), encoded by CYP8B1. PMID 1591235, 6806291.
- 7alpha-hydroxycholest-4-en-3-one + H+ + NADH + O2 -> 7alpha,12alpha-dihydroxycholest-4-en-3-one + H2O + NAD+ in the endoplasmic reticulum. MAR01590 (EC 1.14.13.95), encoded by CYP8B1. Closed in the default model.
- 7alpha-hydroxycholesterol + NADP+ -> 7alpha-hydroxycholest-4-en-3-one + H+ + NADPH in the endoplasmic reticulum. MAR01585 (EC 1.1.1.181), encoded by HSD3B7. PMID 12679481. Closed in the default model.
- 7alpha,12alpha-dihydroxycholest-4-en-3-one + H+ + NADPH -> 7alpha,12alpha-dihydroxy-5beta-cholestan-3-one + NADP+ in the cytosol. MAR01595 (EC 1.3.1.3, 1.3.99.6), encoded by AKR1D1. PMID 7508385.
- 7alpha,12alpha-dihydroxy-5beta-cholestan-3-one + H+ + NADH -> 5beta-cholestan-3alpha,7alpha,12alpha-triol + NAD+ in the cytosol. MAR01598 (EC 1.1.1.50), encoded by AKR1C4. PMID 1591235, 3459552. Closed in the default model.
- 5beta-cholestan-3alpha,7alpha,12alpha-triol + H+ + NADPH + O2 -> 5beta-cholestane-3alpha,7alpha,12alpha,26-tetrol + H2O + NADP+ in the cytosol. MAR01604 (EC 1.14.13.15), encoded by CYP27A1. PMID 1591235, 271969, 4026854, 7077149. Closed in the default model.
- 5beta-cholestane-3alpha,7alpha,12alpha,26-tetrol + NAD+ -> 3alpha,7alpha,12alpha-trihydroxy-5beta-cholestan-26-al + H+ + NADH in the cytosol. MAR01608 (EC 1.14.13.15), encoded by CYP27A1. PMID 1591235, 6338006. Closed in the default model.
- 3alpha,7alpha,12alpha-trihydroxy-5beta-cholestan-26-al + H2O + NAD+ -> 3alpha,7alpha,12alpha-trihydroxy-5beta-cholestanate + 2 H+ + NADH in the cytosol. MAR01611 (EC 1.14.13.15), encoded by CYP27A1. PMID 1591235, 5723340, 5914340. Closed in the default model.
- 3alpha,7alpha,12alpha-trihydroxy-5beta-cholestanate + ATP + CoA -> 25(R)THCA-CoA + AMP + PPi in the cytosol. MAR01627 (EC 6.2.1.7), encoded by SLC27A5 or SLC27A2. PMID 10479480, 10749848, 11980911.
- 3alpha,7alpha,12alpha-trihydroxy-5beta-cholestanate + 2 H+ + NADH -> H2O + NAD+ + 3alpha,7alpha,12alpha-trihydroxy-5beta-cholestan-27-al in the cytosol. Aldehyde Dehydrogenase (NAD+) (EC 1.2.1.3), encoded by ALDH3A1 or ALDH9A1. PMID 1591235. Closed in the default model.
- H2O + NADP+ + 3alpha,7alpha,12alpha-trihydroxy-5beta-cholestan-27-al -> 3alpha,7alpha,12alpha-trihydroxy-5beta-cholestanate + 2 H+ + NADPH in the cytosol. RE2626C, no gene assigned. PMID 9210654, 9660774. Closed in the default model.
- 3alpha,7alpha,12alpha-trihydroxy-5beta-cholestan-26-al + H+ + NADH -> 5beta-cholestane-3alpha,7alpha,12alpha,27-tetraol + NAD+ in the cytosol. MAR01803 (EC 1.14.13.15), encoded by CYP27A1. PMID 9660774. Closed in the default model.
- 5beta-cholestane-3alpha,7alpha,12alpha,27-tetraol + H+ + NADPH + O2 -> 5beta-cholestane-3alpha,7alpha,12alpha,27,27-pentaol + H2O + NADP+ in the cytosol. MAR01804 (EC 1.14.13.-), encoded by CYP2E1 or CYP27A1. PMID 9210654, 9660774. Closed in the default model.
- 5beta-cholestane-3alpha,7alpha,12alpha,27,27-pentaol -> H2O + 3alpha,7alpha,12alpha-trihydroxy-5beta-cholestan-27-al in the cytosol. RE3252C, no gene assigned. PMID 9210654, 9660774. Closed in the default model.
- 5beta-cholestane-3alpha,7alpha,12alpha,26-tetrol + H+ + NADPH + O2 -> 5beta-cholestane-3alpha,7alpha,12alpha,27,27-pentaol + H2O + NADP+ in the cytosol. RE3251C, no gene assigned. PMID 9210654, 9660774. Closed in the default model.
- 7alpha,12alpha-dihydroxy-5beta-cholestan-3-one + H+ + NADPH -> 5beta-cholestan-3alpha,7alpha,12alpha-triol + NADP+ in the cytosol. MAR01599 (EC 1.1.1.50, 1.1.1.213), encoded by AKR1C2 or AKR1C1 or AKR1C3 or AKR1C4. PMID 1591235, 3459552.
- 5beta-cholestan-3alpha,7alpha,12alpha-triol + H+ + NADPH + O2 -> 5beta-cholestane-3alpha,7alpha,12alpha,26-tetrol + H2O + NADP+ in the mitochondria. MAR01605 (EC 1.14.13.15), encoded by CYP27A1. PMID 1708392, 2019602, 9660774. Closed in the default model.
- 5beta-cholestane-3alpha,7alpha,12alpha,26-tetrol + NAD+ -> 3alpha,7alpha,12alpha-trihydroxy-5beta-cholestan-26-al + H+ + NADH in the mitochondria. MAR01609 (EC 1.14.13.15), encoded by CYP27A1. Closed in the default model.
- 3alpha,7alpha,12alpha-trihydroxy-5beta-cholestan-26-al + NADH + O2 -> 3alpha,7alpha,12alpha-trihydroxy-5beta-cholestanate + H2O + NAD+ in the mitochondria. MAR01613 (EC 1.14.13.15), encoded by CYP27A1. Closed in the default model.
- 3alpha,7alpha,12alpha-trihydroxy-5beta-cholestanate + 2 H+ + NADH -> 3alpha,7alpha,12alpha-trihydroxy-5beta-cholestan-27-al + H2O + NAD+ in the mitochondria. Aldehyde Dehydrogenase (NAD+) (EC 1.2.1.3), encoded by ALDH2 or ALDH1B1 or ALDH7A1. PMID 1591235. Closed in the default model.
- 3alpha,7alpha,12alpha-trihydroxy-5beta-cholestan-27-al + H+ + NADH -> 5beta-cholestane-3alpha,7alpha,12alpha,27-tetraol + NAD+ in the mitochondria. MAR01806 (EC 1.14.13.15), encoded by CYP27A1. PMID 9660774. Closed in the default model.
- 5beta-cholestane-3alpha,7alpha,12alpha,27-tetraol + H+ + NADPH + O2 -> 5beta-cholestane-3alpha,7alpha,12alpha,27,27-pentaol + H2O + NADP+ in the mitochondria. MAR01805 (EC 1.14.13.-), encoded by CYP2E1 or CYP27A1. PMID 9210654, 9660774. Closed in the default model.
- 3alpha,7alpha,12alpha-trihydroxy-5beta-cholestan-27-al + H2O -> 5beta-cholestane-3alpha,7alpha,12alpha,27,27-pentaol in the mitochondria. MAR01807 (EC 1.14.13.15), encoded by CYP27A1. PMID 9210654, 9660774. Closed in the default model.
- 3alpha,7alpha,12alpha-trihydroxy-5beta-cholestan-27-al + H2O + NADP+ -> 3alpha,7alpha,12alpha-trihydroxy-5beta-cholestanate + 2 H+ + NADPH in the mitochondria. RE2626M, encoded by CYP27A1. PMID 9210654, 9660774. Closed in the default model.
- 3alpha,7alpha,12alpha-trihydroxy-5beta-cholestan-26-al + NADPH + O2 -> 3alpha,7alpha,12alpha-trihydroxy-5beta-cholestanate + H2O + NADP+ in the mitochondria. MAR01614 (EC 1.14.13.15), encoded by CYP27A1. PMID 1708392, 9660774. Closed in the default model.
- 5beta-cholestane-3alpha,7alpha,12alpha,26-tetrol + NADP+ -> 3alpha,7alpha,12alpha-trihydroxy-5beta-cholestan-26-al + H+ + NADPH in the mitochondria. MAR01610 (EC 1.14.13.15), encoded by CYP27A1. PMID 1708392, 9660774. Closed in the default model.
- 5beta-cholestane-3alpha,7alpha,12alpha,26-tetrol + NAD+ -> 3alpha,7alpha,12alpha-trihydroxy-5beta-cholestan-27-al + H+ + NADH in the mitochondria. RE2625M (EC 1.14.13.67), encoded by CYP27A1. PMID 9660774. Closed in the default model.
- 5beta-cholestane-3alpha,7alpha,12alpha,26-tetrol + H+ + NADPH + O2 -> 5beta-cholestane-3alpha,7alpha,12alpha,27,27-pentaol + H2O + NADP+ in the mitochondria. RE3251M, encoded by CYP27A1. PMID 9210654, 9660774. Closed in the default model.
- 3alpha,7alpha,12alpha-trihydroxy-5beta-cholestanate + ATP + CoA -> 25(R)THCA-CoA + AMP + PPi in the endoplasmic reticulum. MAR01624 (EC 6.2.1.7), encoded by SLC27A5 or SLC27A2. PMID 10198260, 3183523, 8301225. Closed in the default model.
- 3alpha,7alpha,12alpha-trihydroxy-5beta-cholestanate + ATP + CoA -> 25(R)THCA-CoA + AMP + PPi in the peroxisome. MAR01625 (EC 6.2.1.7), encoded by SLC27A5 or SLC27A2.
- 25(R)THCA-CoA -> 25(S)THCA-CoA in the peroxisome. MAR01632 (EC 5.1.99.4), encoded by AMACR. PMID 11864182, 11060344, 10709654, 11060344, 11060344.
- 25(S)THCA-CoA + FADH2 + O2 -> 3alpha,7alpha,12alpha-trihydroxy-5beta-cholest-24-enoyl-CoA + FAD + 2 H2O in the peroxisome. MAR01638 (EC 1.3.3.6, 1.17.99.-), encoded by ACOX3 or ACOX1.
- 3alpha,7alpha,12alpha-trihydroxy-5beta-cholest-24-enoyl-CoA + H2O -> (24R,25R)3alpha,7alpha,12alpha,24-tetrahydroxy-5beta-cholestanoyl-CoA in the peroxisome. MAR01642 (EC 4.2.1.107), encoded by ACAA1 and EHHADH and HSD17B4. PMID 8902629.
- (24R,25R)3alpha,7alpha,12alpha,24-tetrahydroxy-5beta-cholestanoyl-CoA + NAD+ -> 3alpha,7alpha,12alpha-trihydroxy-5beta-24-oxocholestanoyl-CoA + H+ + NADH in the peroxisome. MAR01646 (EC 1.1.1.35, 1.1.1.211), encoded by ACAA1 and EHHADH and HSD17B4. PMID 11330072.
- 3alpha,7alpha,12alpha-trihydroxy-5beta-24-oxocholestanoyl-CoA + CoA -> choloyl-CoA + propanoyl-CoA in the peroxisome. MAR01652 (EC 2.3.1.176, 2.3.1.16), encoded by ACAA1 or SCP2 or MYO5B. PMID 1121274, 11356164, 6378901.
- choloyl-CoA + H2O -> cholate + CoA + H+ in the peroxisome. MAR01663 (EC 3.1.2.27), encoded by ACOT8. PMID 11454857, 10944470, 10817395, 11673457.
- choloyl-CoA + taurine -> CoA + taurocholate in the peroxisome. MAR01667 (EC 2.3.1.65), encoded by BAAT. PMID 10884298, 12239217, 12543708, 15026425, 3741411, 6884990.
- choloyl-CoA + glycine -> CoA + glycocholate in the peroxisome. Bile Acid Coenzyme A: Amino Acid N-Acyltransferase (EC 2.3.1.65), encoded by BAAT. Closed in the default model.
- 3alpha,7alpha,12alpha-trihydroxy-5beta-cholest-24-enoyl-CoA + H+ + NADPH + O2 -> 3alpha,7alpha,12alpha-trihydroxy-5beta-24-oxocholestanoyl-CoA + H2O + NADP+ in the peroxisome. Hydroxysteroid (17-Beta) Dehydrogenase 4 (EC 3.10.1.1), encoded by HSD17B4. Closed in the default model.
- 25(S)THCA-CoA + O2 -> 3alpha,7alpha,12alpha-trihydroxy-5beta-cholest-24-enoyl-CoA + H2O2 in the peroxisome. MAR01639 (EC 1.3.3.6, 1.17.99.-), encoded by ACOX3 or ACOX1. PMID 11356170, 8943006. Closed in the default model.
- 25(R)THCA-CoA -> 25(S)THCA-CoA in the mitochondria. MAR01635 (EC 5.1.99.4), encoded by AMACR. PMID 11864182, 11060344, 10709654, 11060344, 11060344.
- 25(S)THCA-CoA + O2 -> 3alpha,7alpha,12alpha-trihydroxy-5beta-cholest-24-enoyl-CoA + H2O2 in the mitochondria. MAR01637 (EC 1.3.3.6, 1.17.99.-), encoded by ACOX3 or ACOX1. PMID 10709654.
- 3alpha,7alpha,12alpha-trihydroxy-5beta-24-oxocholestanoyl-CoA + CoA -> choloyl-CoA + propanoyl-CoA in the mitochondria. MAR01653 (EC 2.3.1.176, 2.3.1.16), encoded by ACAA1 or SCP2 or MYO5B. PMID 1121274, 11356164, 6378901.
- choloyl-CoA + H2O -> cholate + CoA + H+ in the mitochondria. MAR01662 (EC 3.1.2.27), encoded by ACOT8. PMID 11454857, 10944470, 10817395, 11673457.
- H2O + propanoyl-CoA -> CoA + H+ + propanoate in the mitochondria. MAR03799 (EC 3.1.2.2), encoded by ACOT7 or ACOT2 or BAAT or ACOT4 or ACOT1 or ACOT6. PMID 11013297, 11013297. Closed in the default model.
- ATP [cytosol] + choloyl-CoA [cytosol] + H2O [cytosol] -> ADP [cytosol] + choloyl-CoA [peroxisome] + H+ [cytosol] + Pi [cytosol]. MAR01659, encoded by IDH3G or PDZD4 or ABCD1 or SLC6A8 or PNCK or DUSP9 or SSR4 or SRPK3 or BCAP31 or PLXNB3 or L1CAM. PMID 18619829. Closed in the default model.
- choloyl-CoA + H2O -> cholate + CoA + H+ in the cytosol. MAR01660 (EC 3.1.2.27), encoded by ACOT8. PMID 10884298.
- cholate + H2O + NADP+ -> 3alpha,12alpha-dihydroxy-5beta-cholanate + H+ + NADPH + O2 in the cytosol. MAR01830 (EC 1.14.13.17), encoded by CYP7A1. PMID 12393855, 11344576.
- 3alpha,12alpha-dihydroxy-5beta-cholanate + ATP + CoA <-> AMP + deoxycholoyl-CoA + PPi in the cytosol. MAR01832 (EC 6.2.1.7), encoded by SLC27A5 or SLC27A2. PMID 6639941.
- CoA + H+ + taurodeoxycholate <-> deoxycholoyl-CoA + taurine in the cytosol. MAR01835 (EC 2.3.1.65), encoded by BAAT. PMID 11980911, 11980911, 10884298.
- deoxycholoyl-CoA + glycine -> CoA + glycodeoxycholate in the cytosol. MAR10069, no gene assigned. Closed in the default model.
- glycodeoxycholate + PAPS -> H+ + PAP + Glycodeoxycholic acid 3-sulfate in the cytosol. Glycodeoxycholic acid sulfotransferase (EC 2.8.2.14), encoded by SULT2A1. PMID 16949895, 19131563, 25210150. Closed in the default model.
- PAPS + taurolithocholate <-> H+ + PAP + sulfotaurolithocholate in the cytosol. MAR01843 (EC 2.8.2.14), encoded by SULT2A1.
- choloyl-CoA + taurine -> CoA + taurocholate in the cytosol. MAR01668 (EC 2.3.1.65), encoded by BAAT. PMID 10884298, 12239217, 12543708, 15026425, 3741411, 6884990. Closed in the default model.
- PAPS + taurocholate -> H+ + PAP + Taurocholic acid 3-sulfate in the cytosol. Taurocholic acid sulfotransferase (EC 2.8.2.14), encoded by SULT2A1. PMID 16949895, 19131563, 25210150. Closed in the default model.
- chenodeoxycholoyl-CoA + taurine -> CoA + taurochenodeoxycholate in the cytosol. MAR01723 (EC 2.3.1.65), encoded by BAAT. PMID 12810727, 6884990. Closed in the default model.
- NADPH + O2 + taurochenodeoxycholate -> H2O + NADP+ + Taurohyocholic acid; N-(3alpha,6alpha,7alpha-Trihydroxy-5beta-cholan-24-oyl)taurine in the cytosol. Taurochenodeoxycholic acid 6alpha-hydroxylase (EC 1.14.13.97), encoded by CYP3A4. PMID 10216279, 17263554. Closed in the default model.
- PAPS + taurochenodeoxycholate -> H+ + PAP + Taurochenodeoxycholic acid 3-sulfate in the cytosol. Taurochenodeoxycholic acid sulfotransferase (EC 2.8.2.14), encoded by SULT2A1. PMID 16949895, 19131563, 25210150. Closed in the default model.
- AMP + H+ + PPi + taurolithocholate <-> ATP + lithocholate + taurine in the cytosol. MAR01841 (EC 6.2.1.-, 2.3.1.65), encoded by BAAT. PMID 11980911, 11980911.
- 2 H+ + lithocholate + NADPH + O2 -> H2O + hyodeoxycholate + NADP+ in the cytosol. MAR01838 (EC 1.14.13.97), encoded by CYP3A4. Closed in the default model.
- hyodeoxycholate + UDP-glucuronate -> H+ + UDP + Hyodeoxycholic acid-24glucuronide, HDCA-24G in the cytosol. UDP-Glucuronosyltransferase (UGT) cytosolic (hyodeoxycholic acid) (EC 2.4.1.17), encoded by UGT2A3 or UGT2A1 or UGT1A3. PMID 10529008, 8244999, 21995321, 23756265. Closed in the default model.
- hyodeoxycholate + UDP-glucuronate -> H+ + UDP + Hyodeoxycholic acid-6glucuronide, HDCA-6G in the cytosol. UDP-Glucuronosyltransferase (UGT) cytosolic (hyodeoxycholic acid) (EC 2.4.1.17), encoded by UGT2A3 or UGT2B4 or UGT2B7 or UGT2A1. PMID 10529008, 8244999, 23756265. Closed in the default model.
- ATP + CoA + hyodeoxycholate -> AMP + H+ + PPi + hyodeoxycholoyl-CoA in the cytosol. MAR10121 (EC 6.2.1.7), no gene assigned. Closed in the default model.
- H2O + hyodeoxycholoyl-CoA -> CoA + hyodeoxycholate in the cytosol. MAR10122, no gene assigned. Closed in the default model.
- taurine + hyodeoxycholoyl-CoA -> CoA + H+ + tauro-hyodeoxycholic acid in the cytosol. MAR10123, no gene assigned. Closed in the default model.
- glycine + hyodeoxycholoyl-CoA -> CoA + H+ + glycohyodeoxycholic acid in the cytosol. MAR10124, no gene assigned. Closed in the default model.
- H+ + lithocholate + NADPH + O2 -> 3alpha,12alpha-dihydroxy-5beta-cholanate + H2O + NADP+ in the cytosol. MAR01839 (EC 1.14.13.95), encoded by CYP8B1. PMID 11980911. Closed in the default model.
- 3alpha,12alpha-dihydroxy-5beta-cholanate + glycine + H+ -> glycodeoxycholate + H2O in the cytosol. MAR01834 (EC 3.5.1.24), no gene assigned. Closed in the default model.
- 3alpha,12alpha-dihydroxy-5beta-cholanate + H+ + NADPH + O2 -> 2 H2O + NADP+ + 3-dehydro-Deoxycholate in the cytosol. 3-dehydro-deoxycholic acid formation (EC 1.14.13.97), encoded by CYP3A4. PMID 15708356, 17263554. Closed in the default model.
- 3alpha,12alpha-dihydroxy-5beta-cholanate + UDP-glucuronate -> UDP + Deoxycholic acid-24glucuronide, CDA-24G in the cytosol. UDP-Glucuronosyltransferase (UGT) cytosolic (deoxycholic acid) (EC 2.4.1.17), encoded by UGT2B7 or UGT2A1. PMID 23756265, 21995321. Closed in the default model.
- 3alpha,12alpha-dihydroxy-5beta-cholanate + UDP-glucuronate -> UDP + Deoxycholic acid-3glucuronide, CDA-3G in the cytosol. UDP-Glucuronosyltransferase (UGT) cytosolic (deoxycholic acid) (EC 2.4.1.17), encoded by UGT2B7 or UGT2A1. PMID 23756265, 21995321. Closed in the default model.
- 3alpha,12alpha-dihydroxy-5beta-cholanate + PAPS -> H+ + PAP + Deoxycholic acid 3-sulfate in the cytosol. Deoxycholic acid sulfotransferase (EC 2.8.2.14), encoded by SULT2A1. PMID 16949895, 19131563, 25210150. Closed in the default model.
- AMP + glycolithocholate + H+ + PPi <-> ATP + glycine + lithocholate in the cytosol. MAR01844 (EC 6.2.1.-, 2.3.1.65), encoded by BAAT. PMID 11980911, 11980911.
- choloyl-CoA + glycine -> CoA + glycocholate in the cytosol. MAR01670 (EC 2.3.1.65), encoded by BAAT. PMID 10884298, 12239217, 12543708, 15026425, 3741411, 6884990.
- glycocholate + PAPS -> H+ + PAP + Glycocholic acid 3-sulfate in the cytosol. Glycocholic acid sulfotransferase (EC 2.8.2.14), encoded by SULT2A1. PMID 16949895, 19131563, 25210150. Closed in the default model.
- chenodeoxycholoyl-CoA + glycine -> CoA + glycochenodeoxycholate in the cytosol. MAR01722 (EC 2.3.1.65), encoded by BAAT. PMID 12810727, 6884990. Closed in the default model.
- glycochenodeoxycholate + PAPS -> H+ + PAP + Glycochenodeoxycholic acid 3-sulfate in the cytosol. Glycochenodeoxycholic acid sulfotransferase (EC 2.8.2.14), encoded by SULT2A1. PMID 16949895, 19131563, 25210150. Closed in the default model.
- glycine + Ursodeoxycholyl Coenzyme A -> CoA + glycoursodeoxycholate in the cytosol. Formation of Glycoursodeoxycholate, encoded by BAAT. PMID 11344576, 6631218.
- ATP [cytosol] + glycoursodeoxycholate [cytosol] + H2O [cytosol] -> ADP [cytosol] + glycoursodeoxycholate [extracellular] + H+ [cytosol] + Pi [cytosol]. Transport of Bile Acid, Glycoursodeoxycholate, Active Transport, encoded by ABCB11 or ABCC3 or ABCC11. PMID 19498215. Closed in the default model.
- glycoursodeoxycholate + PAPS -> H+ + PAP + Glycoursodeoxycholic acid 3-sulfate in the cytosol. Glycoursodeoxycholic acid sulfotransferase (EC 2.8.2.14), encoded by SULT2A1. PMID 16949895, 19131563, 25210150. Closed in the default model.
- glycine + hyocholoyl-CoA -> CoA + H+ + glycohyocholic acid in the cytosol. MAR10108, no gene assigned. PMID 12810727, 6884990. Closed in the default model.
- glycine + dehydrocholoyl-CoA -> CoA + H+ + glycodehydrocholic acid in the cytosol. MAR10114, no gene assigned. PMID 12810727, 6884990. Closed in the default model.
- glycine + ursodeoxycholoyl-CoA -> CoA + glycoursodeoxycholate in the cytosol. MAR10131, no gene assigned. Closed in the default model.
- H+ + lithocholate + NADPH + O2 -> 2 H2O + NADP+ + 3-dehydro-Lithocholate in the cytosol. 3-dehydro-lithocholic acid formation (EC 1.14.13.97), encoded by CYP3A4. PMID 15708356, 17263554. Closed in the default model.
- lithocholate + UDP-glucuronate -> UDP + Lithocholic acid-24glucuronide, CDCA-24G in the cytosol. UDP-Glucuronosyltransferase (UGT) cytosolic (lithocholic acid) (EC 2.4.1.17), encoded by UGT2A3 or UGT2B7 or UGT2A1 or UGT1A3. PMID 17058234, 23756265, 25210150. Closed in the default model.
- lithocholate + UDP-glucuronate -> UDP + Lithocholic acid-3glucuronide, CDCA-3G in the cytosol. UDP-Glucuronosyltransferase (UGT) cytosolic (lithocholic acid) (EC 2.4.1.17), encoded by UGT2A3 or UGT2B7 or UGT2A1. PMID 17058234, 23756265, 25210150, 16749861, 10529008, 21995321. Closed in the default model.
- lithocholate + PAPS -> H+ + PAP + Lithocholic acid 3-sulfate in the cytosol. Lithocholic acid sulfotransferase (EC 2.8.2.14), encoded by SULT2A1. PMID 16949895, 19131563, 25210150. Closed in the default model.
- taurine + Ursodeoxycholyl Coenzyme A -> CoA + tauroursodeoxycholate in the cytosol. Formation of Tauroursodeoxycholate, encoded by BAAT. PMID 11344576, 6631218.
- ATP [cytosol] + H2O [cytosol] + tauroursodeoxycholate [cytosol] -> ADP [cytosol] + H+ [cytosol] + Pi [cytosol] + tauroursodeoxycholate [extracellular]. Transport of Bile Acid, Tauroursodeoxycholate, Active Transport, encoded by ABCB11 or ABCC3 or ABCC11. PMID 19498215. Closed in the default model.
- PAPS + tauroursodeoxycholate -> H+ + PAP + Tauroursodeoxycholic acid 3-sulfate in the cytosol. Tauroursodeoxycholic acid sulfotransferase (EC 2.8.2.14), encoded by SULT2A1. PMID 16949895, 19131563, 25210150. Closed in the default model.
- taurine + omega-muricholoyl-CoA -> CoA + H+ + tauro-omega-muricholic acid in the cytosol. MAR10099, no gene assigned. PMID 12810727, 6884990. Closed in the default model.
- taurine + hyocholoyl-CoA -> CoA + H+ + taurohyocholic acid in the cytosol. MAR10107, no gene assigned. PMID 12810727, 6884990. Closed in the default model.
- taurine + dehydrocholoyl-CoA -> CoA + H+ + taurodehydrocholic acid in the cytosol. MAR10113, no gene assigned. PMID 12810727, 6884990. Closed in the default model.
- taurine + ursodeoxycholoyl-CoA -> CoA + tauroursodeoxycholate in the cytosol. MAR10130, no gene assigned. Closed in the default model.
- cholate + H+ + NADPH + O2 -> 2 H2O + NADP+ + 3-Dehydrocholic acid; 3oxo-7alpha,12alpha-Dihydroxy-5beta-cholan-24-oic acid in the cytosol. 3-dehydrocholic acid formation (EC 1.14.13.97), encoded by CYP3A4. PMID 15708356, 17263554. Closed in the default model.
- cholate + UDP-glucuronate -> UDP + Cholic acid-24glucuronide, CA-24G in the cytosol. UDP-Glucuronosyltransferase (UGT) cytosolic (cholic acid) (EC 2.4.1.17), encoded by UGT2A1. PMID 10529008, 8244999, 21995321, 23756265. Closed in the default model.
- cholate + PAPS -> H+ + PAP + Cholic acid 3-sulfate in the cytosol. Cholic acid sulfotransferase (EC 2.8.2.14), encoded by SULT2A1. PMID 16949895, 19131563, 25210150. Closed in the default model.
- 7alpha-hydroxycholest-4-en-3-one + H+ + NADPH -> 7alpha-hydroxy-5beta-cholestan-3-one + NADP+ in the cytosol. MAR01673 (EC 1.3.1.3, 1.3.99.6), encoded by AKR1D1. PMID 7508385. Closed in the default model.
- 7alpha-hydroxy-5beta-cholestan-3-one + H+ + NADPH -> 5beta-cholestane-3alpha,7alpha-diol + NADP+ in the cytosol. MAR01676 (EC 1.1.1.213, 1.1.1.50), encoded by AKR1C2 or AKR1C1 or AKR1C3 or AKR1C4. PMID 1554355, 1591235, 3459552. Closed in the default model.
- 5beta-cholestane-3alpha,7alpha-diol + H+ + NADPH + O2 -> 5beta-cholestane-3alpha,7alpha,26-triol + H2O + NADP+ in the cytosol. MAR01681 (EC 1.14.13.15), encoded by CYP27A1. PMID 1708392, 2019602, 9660774. Closed in the default model.
- 5beta-cholestane-3alpha,7alpha-diol + H+ + NADPH + O2 -> H2O + NADP+ + 5beta-cholestane-3alpha,7alpha,27-triol in the cytosol. RE1826C (EC 1.1.1.1), no gene assigned. PMID 11454857. Closed in the default model.
- NAD+ + 5beta-cholestane-3alpha,7alpha,27-triol -> 3alpha,7alpha-dihydroxy-5beta-cholestan-26-al + H+ + NADH in the cytosol. RE1804C (EC 1.5.3.11), no gene assigned. PMID 9660774. Closed in the default model.
- 3alpha,7alpha-dihydroxy-5beta-cholestan-26-al + H+ + NADH -> 5beta-cholestane-3alpha,7alpha,26-triol + NAD+ in the cytosol. MAR01684 (EC 1.1.1.1), encoded by ADHFE1 or ADH6 or ADH1A or ADH7 or ADH1B or ADH5 or ADH4 or ADH1C. PMID 5487878, 6338006, 6379302. Closed in the default model.
- 3alpha,7alpha-dihydroxy-5beta-cholestan-26-al + H2O + NAD+ -> 3alpha,7alpha-dihydroxy-5beta-cholestanate + 2 H+ + NADH in the cytosol. MAR01692 (EC 1.2.1.3), encoded by ALDH3A2 or ALDH2 or ALDH1B1 or ALDH9A1 or ALDH7A1. PMID 11182138, 8155713, 9538213. Closed in the default model.
- 3alpha,7alpha-dihydroxy-5beta-cholestanate + ATP + CoA -> 25(R)DHCA-CoA + AMP + PPi in the cytosol. MAR01697 (EC 6.2.1.28, 6.2.1.7), encoded by SLC27A5 or SLC27A2. PMID 10479480, 10749848, 11980911.
- 25(R)DHCA-CoA + CoA + O2 -> chenodeoxycholoyl-CoA + H2O + propanoyl-CoA in the cytosol. Propionyl Coenzyme A C2-Trimethyltridecanoyltransferase (EC 2.3.1.154), no gene assigned. PMID 10706581. Closed in the default model.
- chenodeoxycholoyl-CoA + H2O -> chenodiol + CoA + H+ in the cytosol. MAR01718 (EC 3.1.2.2), encoded by ACOT7 or ACOT2 or BAAT or ACOT4 or ACOT1 or ACOT6. PMID 11673457, 11454857, 10944470, 10817395. Closed in the default model.
- AMP + chenodeoxycholoyl-CoA + PPi <-> ATP + chenodiol + CoA in the cytosol. MAR01726 (EC 6.2.1.7), encoded by SLC27A5 or SLC27A2. PMID 10749848, 10884298, 15026425, 438652, 6173037.
- chenodiol + PAPS -> H+ + PAP + sulfochenodeoxycholate in the cytosol. MAR01729 (EC 2.8.2.14), encoded by SULT2A1.
- H2O + sulfochenodeoxycholate -> chenodiol + H+ + sulfate in the cytosol. MAR01730 (EC 3.1.6.2), encoded by STS. PMID 1606923, 10049998. Closed in the default model.
- 3alpha,7alpha-dihydroxy-5beta-cholestan-26-al + H2O + NADP+ -> 3alpha,7alpha-dihydroxy-5beta-cholestanate + 2 H+ + NADPH in the cytosol. RE1807C (EC 5.3.3.8), no gene assigned. PMID 9660774. Closed in the default model.
- 7alpha-hydroxy-5beta-cholestan-3-one + H+ + NADH -> 5beta-cholestane-3alpha,7alpha-diol + NAD+ in the cytosol. MAR01678 (EC 1.1.1.50), encoded by AKR1C4. PMID 1554355, 1591235, 3459552. Closed in the default model.
- 5beta-cholestane-3alpha,7alpha-diol + H+ + NADPH + O2 -> 5beta-cholestane-3alpha,7alpha,26-triol + H2O + NADP+ in the mitochondria. MAR01682 (EC 1.14.13.15), encoded by CYP27A1. PMID 1708392, 2019602, 9660774. Closed in the default model.
- 5beta-cholestane-3alpha,7alpha,26-triol + NADP+ -> 3alpha,7alpha-dihydroxy-5beta-cholestan-26-al + H+ + NADPH in the mitochondria. MAR01685 (EC 1.14.13.15), encoded by CYP27A1. PMID 1708392, 9660774. Closed in the default model.

Subsystem: Bile acid biosynthesis